Transport reactions in Homo sapiens (part 19 of 21)
Subsystem of blankName (saracardoso/Metabolic_Models), a genome-scale metabolic model of Homo sapiens. It holds 4034 reactions and 586 genes.

reaction | equation | compartment | EC | gene rule | PMID
MAR06864: Transport of L-Ascorbate by Svct1 Or Svct2 Transporter | ascorbate [extracellular] + ATP [cytosol] + H2O [cytosol] + 2 Na+ [extracellular] => ADP [cytosol] + ascorbate [cytosol] + H+ [cytosol] + 2 Na+ [cytosol] + Pi [cytosol] | several | - | SLC23A2 or SLC23A1 | 18094143, 11396616, 17222174 Closed in the default model.
MAR05035 | uridine [cytosol] => uridine [extracellular] | several | - | SLC29A1 or SLC29A2 | 12838422, 12006583, 14747464, 16595656, 17187757, 17279066, 7479738 Closed in the default model.
MAR06351 | Na+ [extracellular] + uridine [extracellular] => Na+ [cytosol] + uridine [cytosol] | several | - | SLC28A2 or SLC28A1 | 12856181, 10772724 Closed in the default model.
MAR07719 | uridine [cytosol] <=> uridine [mitochondria] | several | - | SLC29A1 | -
MAR08862 | uridine [cytosol] => uridine [nucleus] | several | - | - | - Closed in the default model.
MAR07718 | uridine [cytosol] => uridine [lysosome] | several | - | SLC29A3 | - Closed in the default model.
MAR06358 | 2 Na+ [extracellular] + uridine [extracellular] => 2 Na+ [cytosol] + uridine [cytosol] | several | - | SLC28A3 | 12856181 Closed in the default model.
MAR11418: Uridine Transport in via Proton Symport Reversible | H+ [extracellular] + uridine [extracellular] => H+ [cytosol] + uridine [cytosol] | several | - | SLC28A3 | - Closed in the default model.
MAR05039 | deoxyadenosine [extracellular] + Na+ [extracellular] => deoxyadenosine [cytosol] + Na+ [cytosol] | several | - | SLC28A1 | 12856181, 10772724 Closed in the default model.
MAR06367 | deoxyadenosine [cytosol] <=> deoxyadenosine [extracellular] | several | - | SLC29A1 or SLC29A2 | 12838422, 12006583, 14747464, 16595656, 17187757, 17279066, 7479738
MAR06363 | deoxyadenosine [extracellular] + 2 Na+ [extracellular] => deoxyadenosine [cytosol] + 2 Na+ [cytosol] | several | - | SLC28A3 | 12856181 Closed in the default model.
MAR05040 | deoxycytidine [extracellular] + Na+ [extracellular] => deoxycytidine [cytosol] + Na+ [cytosol] | several | - | SLC28A1 | 12856181, 10772724 Closed in the default model.
MAR06368 | deoxycytidine [cytosol] <=> deoxycytidine [extracellular] | several | - | SLC29A1 or SLC29A2 | 12838422, 12006583, 14747464, 16595656, 17187757, 17279066, 7479738
MAR06364 | deoxycytidine [extracellular] + 2 Na+ [extracellular] => deoxycytidine [cytosol] + 2 Na+ [cytosol] | several | - | SLC28A3 | 12856181 Closed in the default model.
MAR08475 | deoxycytidine [cytosol] <=> deoxycytidine [mitochondria] | several | - | SLC29A1 or SLC29A2 | 12838422, 12006583, 14747464, 16595656, 17187757, 17279066, 7479738
MAR08476 | deoxycytidine [cytosol] <=> deoxycytidine [nucleus] | several | - | SLC29A1 or SLC29A2 | 12838422, 12006583, 14747464, 16595656, 17187757, 17279066, 7479738
MAR05041 | deoxyguanosine [extracellular] + Na+ [extracellular] => deoxyguanosine [cytosol] + Na+ [cytosol] | several | - | SLC28A2 | 12856181, 10772724 Closed in the default model.
MAR06366 | deoxyguanosine [cytosol] => deoxyguanosine [extracellular] | several | - | SLC29A1 or SLC29A2 | 12838422, 12006583, 14747464, 16595656, 17187757, 17279066, 7479738 Closed in the default model.
MAR06359 | deoxyguanosine [extracellular] + 2 Na+ [extracellular] => deoxyguanosine [cytosol] + 2 Na+ [cytosol] | several | - | SLC28A3 | 12856181 Closed in the default model.
MAR04997 | deoxyguanosine [cytosol] => deoxyguanosine [mitochondria] | several | - | SLC29A1 or SLC29A2 | 12006583, 16595656, 17187757, 3566277
MAR05444 | ATP [cytosol] + H2O [cytosol] + S-glutathionyl-2-4-dinitrobenzene [cytosol] => ADP [cytosol] + H+ [cytosol] + Pi [cytosol] + S-glutathionyl-2-4-dinitrobenzene [extracellular] | several | - | ABCC5 | -
MAR05445 | ATP [cytosol] + H2O [cytosol] + S-glutathionyl-ethacrynic acid [cytosol] => ADP [cytosol] + H+ [cytosol] + Pi [cytosol] + S-glutathionyl-ethacrynic acid [extracellular] | several | - | ABCC5 | -
MAR05987 | Fe2+ [extracellular] + H+ [extracellular] => Fe2+ [cytosol] + H+ [cytosol] | several | - | SLC11A1 or SLC11A2 or SLC40A1 | 14530970
MAR09197 | Fe2+ [cytosol] => Fe2+ [extracellular] | several | - | SLC40A1 | - Closed in the default model.
MAR05420 | Fe2+ [cytosol] => Fe2+ [mitochondria] | several | - | SLC25A37 or SLC25A28 | -
MAR01046: Transport of Iron (Fe2+), Mitochondrial | Fe2+ [cytosol] + H+ [inner mitochondria] => Fe2+ [mitochondria] + H+ [mitochondria] | several | - | - | 10383398, 12755454 Closed in the default model.
MAR05989 | H+ [extracellular] + zinc [extracellular] => H+ [cytosol] + zinc [cytosol] | several | - | SLC7A6 or SLC39A14 or SLC11A2 or SLC39A8 or SLC39A5 or SLC39A6 or SLC39A3 or SLC39A1 or SLC39A4 or SLC39A2 or SLC39A10 | 14530970
MAR06370 | zinc [cytosol] => zinc [extracellular] | several | - | SLC30A1 | 12748859
MAR06059 | H+ [extracellular] + thiamin [extracellular] => H+ [cytosol] + thiamin [cytosol] | several | - | SLC19A2 or SLC19A3 | 14770311 Closed in the default model.
MAR07592: Transport of Thiamine | ATP [cytosol] + H2O [cytosol] + thiamin [cytosol] => ADP [cytosol] + H+ [cytosol] + Pi [cytosol] + thiamin [extracellular] | several | - | - | 10964259, 8254515 Closed in the default model.
MAR11320: Thiamine Transprot (Passive - Red Blood Cell) | thiamin [extracellular] => thiamin [cytosol] | several | - | - | 21749716 Closed in the default model.
MAR11433: Thiamine Transport in via Proton Antiport | H+ [cytosol] + thiamin [extracellular] <=> H+ [extracellular] + thiamin [cytosol] | several | - | SLC19A2 or SLC19A3 | -
MAR06185 | HCO3- [cytosol] + prostaglandin D2 [extracellular] + S-glutathionyl-2-4-dinitrobenzene [cytosol] => HCO3- [extracellular] + prostaglandin D2 [cytosol] + S-glutathionyl-2-4-dinitrobenzene [extracellular] | several | - | SLCO1B1 | 14579113, 11076396 Closed in the default model.
MAR06186 | HCO3- [cytosol] + prostaglandin D2 [extracellular] + S-glutathionyl-ethacrynic acid [cytosol] => HCO3- [extracellular] + prostaglandin D2 [cytosol] + S-glutathionyl-ethacrynic acid [extracellular] | several | - | SLCO1B1 | 14579113, 11076396 Closed in the default model.
MAR06200 | HCO3- [cytosol] + prostaglandin F2alpha [extracellular] + S-glutathionyl-2-4-dinitrobenzene [cytosol] => HCO3- [extracellular] + prostaglandin F2alpha [cytosol] + S-glutathionyl-2-4-dinitrobenzene [extracellular] | several | - | SLCO1B1 | 14579113, 11076396 Closed in the default model.
MAR06201 | HCO3- [cytosol] + prostaglandin F2alpha [extracellular] + S-glutathionyl-ethacrynic acid [cytosol] => HCO3- [extracellular] + prostaglandin F2alpha [cytosol] + S-glutathionyl-ethacrynic acid [extracellular] | several | - | SLCO1B1 | 14579113, 11076396 Closed in the default model.
MAR06354 | deoxyinosine [extracellular] + Na+ [extracellular] => deoxyinosine [cytosol] + Na+ [cytosol] | several | - | SLC28A2 or SLC28A3 | 12856181, 10772724 Closed in the default model.
MAR06369 | deoxyinosine [cytosol] => deoxyinosine [extracellular] | several | - | SLC29A1 or SLC29A2 | 12838422, 12006583, 14747464, 16595656, 17187757, 17279066, 7479738 Closed in the default model.
MAR06365 | deoxyinosine [extracellular] + 2 Na+ [extracellular] => deoxyinosine [cytosol] + 2 Na+ [cytosol] | several | - | SLC28A3 | 12856181 Closed in the default model.
MAR06991 | nitrite [cytosol] <=> nitrite [extracellular] | several | - | - | -
MAR12088: Nitrite Dioxide Transport, Assumed Diffusion | H+ [extracellular] + nitrite [extracellular] => H+ [cytosol] + nitrite [cytosol] | several | - | - | - Closed in the default model.
MAR07629 | ATP [cytosol] + 2 Ca2+ [cytosol] + H2O [cytosol] => ADP [cytosol] + 2 Ca2+ [extracellular] + H+ [cytosol] + Pi [cytosol] | several | 3.6.3.8 | ATP2C1 or ATP2B4 or ATP2C2 or ATP2B3 or ATP2B1 or ATP2A3 or ATP2B2 or ATP2A2 or ATP2A1 | - Closed in the default model.
MAR01529: Na+/Ca2+-NH4+ Antiport | Ca2+ [extracellular] + 4 Na+ [cytosol] + NH4+ [extracellular] => Ca2+ [cytosol] + 4 Na+ [extracellular] + NH4+ [cytosol] | several | - | SLC24A1 or SLC24A2 | 10484410, 10662833, 11294880, 12379639, 14770312, 9478004 Closed in the default model.
MAR07630 | Ca2+ [cytosol] + 3 Na+ [extracellular] => Ca2+ [extracellular] + 3 Na+ [cytosol] | several | - | SLC8A3 or SLC8A2 or SLC8A1 | - Closed in the default model.
MAR11311: Calcium (Ca+2) Transport via Diffusion (Extracellular to Cytosol) | Ca2+ [extracellular] => Ca2+ [cytosol] | several | - | - | 21749716 Closed in the default model.
MAR07631 | Ca2+ [cytosol] + K+ [cytosol] + 4 Na+ [extracellular] => Ca2+ [extracellular] + K+ [extracellular] + 4 Na+ [cytosol] | several | - | SLC24A1 or SLC24A4 or SLC24A2 or SLC24A3 or SLC24A5 | - Closed in the default model.
MAR07632 | Ca2+ [cytosol] + 4 Na+ [extracellular] + NH3 [cytosol] => Ca2+ [extracellular] + 4 Na+ [cytosol] + NH3 [extracellular] | several | - | SLC24A1 or SLC24A2 | - Closed in the default model.
MAR00119: Ca ATPase | ATP [cytosol] + Ca2+ [cytosol] + H2O [cytosol] => ADP [cytosol] + Ca2+ [extracellular] + H+ [extracellular] + Pi [cytosol] | several | 3.6.3.6 | ATP2B4 or ATP2B3 or ATP2B1 or ATP2B2 | 7876199, 8396145 Closed in the default model.
MAR10371: Transport of Homocarnosine | Ca2+ [cytosol] + H+ [extracellular] + homocarnosine [cytosol] => Ca2+ [extracellular] + H+ [cytosol] + homocarnosine [extracellular] | several | - | - | 24514908 Closed in the default model.
MAR07639 | D-aspartate [extracellular] + H+ [extracellular] + K+ [cytosol] + 3 Na+ [extracellular] => D-aspartate [cytosol] + H+ [cytosol] + K+ [extracellular] + 3 Na+ [cytosol] | several | - | SLC1A3 or SLC1A6 or SLC1A1 or SLC1A2 or SLC1A7 | - Closed in the default model.
MAR07640 | D-aspartate [cytosol] <=> D-aspartate [peroxisome] | several | - | - | -
MAR07809: D-Aspartate Transport, Extracellular | D-aspartate [cytosol] <=> D-aspartate [extracellular] | several | - | - | -
MAR07650 | ATP [cytosol] + estradiol-17beta 3-glucuronide [cytosol] + H2O [cytosol] => ADP [cytosol] + estradiol-17beta 3-glucuronide [extracellular] + H+ [cytosol] + Pi [cytosol] | several | - | ABCC4 | -
MAR07651 | estradiol-17beta 3-glucuronide [extracellular] + HCO3- [cytosol] => estradiol-17beta 3-glucuronide [cytosol] + HCO3- [extracellular] | several | - | SLCO1A2 or SLCO4A1 or SLCO1B3 or SLCO1B1 or SLCO1C1 | -
MAR07649 | estradiol-17beta 3-glucuronide [cytosol] <=> estradiol-17beta 3-glucuronide [endoplasmic reticulum] | several | - | SLCO1A2 or SLCO4A1 or SLCO1B3 or SLCO1B1 or SLCO1C1 | -
MAR09879: 17Beta-Estradiol 3-Glucosiduronic Acid Transport by ABCa8 | ATP [cytosol] + estradiol-17beta 3-glucuronide [extracellular] + H2O [cytosol] => ADP [cytosol] + estradiol-17beta 3-glucuronide [cytosol] + H+ [cytosol] + Pi [cytosol] | several | - | ABCA8 | - Closed in the default model.
MAR07666 | biotin [extracellular] + H+ [extracellular] => biotin [cytosol] + H+ [cytosol] | several | - | SLC16A1 | -
MAR07665 | biotin [cytosol] => biotin [nucleus] | several | - | - | - Closed in the default model.
MAR06870: Release of Biotin Across the Basolatral Membrane | biotin [cytosol] => biotin [extracellular] | several | - | - | 1953660, 21749321
MAR07667 | ATP [cytosol] + biotin [extracellular] + H2O [cytosol] + 2 Na+ [extracellular] => ADP [cytosol] + biotin [cytosol] + H+ [cytosol] + 2 Na+ [cytosol] + Pi [cytosol] | several | - | SLC5A6 | -
MAR09609 | biotin [extracellular] + 2 Na+ [extracellular] => biotin [cytosol] + 2 Na+ [cytosol] | several | - | SLC5A6 | -
MAR00094: Biotin Transport via Sodium Symport | ATP [cytosol] + biotin [extracellular] + H2O [cytosol] + Na+ [extracellular] => ADP [cytosol] + biotin [cytosol] + H+ [cytosol] + Na+ [cytosol] + Pi [cytosol] | several | - | SLC5A6 | 10329687, 10334869, 12646417, 15561972, 9516450
MAR00095: Biotin Uptake (Antiport) | biotin [extracellular] + H+ [cytosol] => biotin [cytosol] + H+ [extracellular] | several | - | SLC19A3 | 14770311, 15623830 Closed in the default model.
MAR08015 | vitamin D3 [cytosol] => vitamin D3 [extracellular] | several | - | - | -
MAR08076 | 2 HCO3- [cytosol] + Na+ [cytosol] => 2 HCO3- [extracellular] + Na+ [extracellular] | several | - | SLC4A7 or SLC4A4 or SLC4A9 or SLC4A5 | - Closed in the default model.
MAR08077 | 3 HCO3- [cytosol] + Na+ [cytosol] => 3 HCO3- [extracellular] + Na+ [extracellular] | several | - | SLC4A7 or SLC4A4 or SLC4A9 or SLC4A5 | - Closed in the default model.
MAR08364 | acetone [extracellular] + H+ [extracellular] => acetone [cytosol] + H+ [cytosol] | several | - | SLC16A7 or SLC16A3 or SLC16A1 | -
MAR08365 | acetone [cytosol] + H+ [inner mitochondria] => acetone [mitochondria] + H+ [mitochondria] | several | - | SLC16A1 | -
MAR02222: Free Diffusion | acetone [mitochondria] => acetone [extracellular] | several | - | - | 4358819
MAR08635 | bilirubin [extracellular] + HCO3- [cytosol] => bilirubin [cytosol] + HCO3- [extracellular] | several | - | SLCO1B1 | - Closed in the default model.
MAR08922 | 2 ATP [cytosol] + 2 H2O [cytosol] + 3 L-metanephrine [cytosol] => 2 ADP [cytosol] + 2 H+ [cytosol] + 3 L-metanephrine [extracellular] + 2 Pi [cytosol] | several | - | - | - Closed in the default model.
MAR10480: Transport of Metanephrine | L-metanephrine [extracellular] <=> L-metanephrine [cytosol] | several | - | - | 24870542
MAR01518: Metanephrine Secretion via Secretory Vesicle (ATP Driven) | ATP [cytosol] + H2O [cytosol] + L-metanephrine [cytosol] => ADP [cytosol] + H+ [cytosol] + L-metanephrine [extracellular] + Pi [cytosol] | several | 1.1.1.37 | - | - Closed in the default model.
MAR08923 | ATP [cytosol] + H2O [cytosol] + phylloquinone [extracellular] => ADP [cytosol] + H+ [cytosol] + phylloquinone [cytosol] + Pi [cytosol] | several | - | - | - Closed in the default model.
MAR07659: Transport of Vitamin K into Lymph | phylloquinone [cytosol] => phylloquinone [extracellular] | several | - | - | 18841274 Closed in the default model.
MAR08929 | D-proline [extracellular] + H+ [extracellular] => D-proline [cytosol] + H+ [cytosol] | several | - | SLC36A1 | - Closed in the default model.
MAR08988: D-Proline Transport, Extracellular | D-proline [cytosol] => D-proline [extracellular] | several | - | - | - Closed in the default model.
MAR08932 | HCO3- [cytosol] + prostaglandin D2 [extracellular] => HCO3- [extracellular] + prostaglandin D2 [cytosol] | several | - | SLCO2A1 | - Closed in the default model.
MAR09178 | etiocholanolone [cytosol] <=> etiocholanolone [extracellular] | several | - | - | -
MAR09180 | D-ornithine [cytosol] <=> D-ornithine [extracellular] | several | - | - | -
MAR09195 | creatinine [cytosol] <=> creatinine [extracellular] | several | - | SLC22A2 | -
MAR09619 | creatinine [extracellular] + H+ [extracellular] => creatinine [cytosol] + H+ [cytosol] | several | - | SLC47A1 or SLC47A2 | - Closed in the default model.
MAR09649 | coproporphyrin I [cytosol] => coproporphyrin I [extracellular] | several | - | - | - Closed in the default model.
MAR11797: Transport by OATP1B Carriers into Extracellular Space | coproporphyrin I [extracellular] + HCO3- [cytosol] => coproporphyrin I [cytosol] + HCO3- [extracellular] | several | - | SLCO1B3 or SLCO1B1 | 26383540 Closed in the default model.
MAR11776: Transport by Atb Binding Cassette Transporter ABCc2 into Extracellular Space | ATP [cytosol] + coproporphyrin I [cytosol] + H2O [cytosol] => ADP [cytosol] + coproporphyrin I [extracellular] + H+ [cytosol] + Pi [cytosol] | several | 3.6.3.44 | ABCC2 | 19656454
MAR09650 | coproporphyrin III [cytosol] <=> coproporphyrin III [extracellular] | several | - | - | -
MAR11798: Transport by OATP1B Carriers into Extracellular Space | coproporphyrin III [extracellular] + HCO3- [cytosol] => coproporphyrin III [cytosol] + HCO3- [extracellular] | several | 3.6.3.44 | SLCO1B3 or SLCO1B1 or SLCO2B1 | 26383540 Closed in the default model.
MAR11799: Transport by Atb Binding Cassette Transporter ABCc2 into Extracellular Space | ATP [cytosol] + coproporphyrin III [cytosol] + H2O [cytosol] => ADP [cytosol] + coproporphyrin III [extracellular] + H+ [cytosol] + Pi [cytosol] | several | - | ABCC2 or ABCB6 | 19656454, 25573285
MAR02116 | vitamin D3 [cytosol] + H+ [inner mitochondria] => H+ [mitochondria] + vitamin D3 [mitochondria] | several | - | FOSL1 | - Closed in the default model.
MAR01822: Vitamin D3 Transport from Mitochondria | vitamin D3 [mitochondria] => vitamin D3 [cytosol] | several | - | - | - Closed in the default model.
MAR01823: Vitamin D3 Transport in Mitochondria | vitamin D3 [cytosol] => vitamin D3 [mitochondria] | several | - | - | - Closed in the default model.
MAR02127 | calcitriol [cytosol] <=> calcitriol [mitochondria] | several | - | - | -
MAR02141 | calcitriol + H+ + NADPH + O2 => calcitetrol + H2O + NADP+ | mitochondria | 1.14.13.126 | CYP24A1 | -
MAR04743 | 5-aminolevulinate [cytosol] <=> 5-aminolevulinate [mitochondria] | several | - | - | -
MAR06332 | ATP [mitochondria] + dADP [cytosol] => ATP [cytosol] + dADP [mitochondria] | several | - | SLC25A19 | 14598172
MAR07804 | dADP [mitochondria] + dCDP [cytosol] <=> dADP [cytosol] + dCDP [mitochondria] | several | - | SLC25A19 | -
MAR06335 | ADP [mitochondria] + dADP [cytosol] => ADP [cytosol] + dADP [mitochondria] | several | - | SLC25A19 | 14598172
MAR07806 | dADP [mitochondria] + dGDP [cytosol] <=> dADP [cytosol] + dGDP [mitochondria] | several | - | SLC25A19 | -
MAR07812 | dADP [cytosol] + dUDP [mitochondria] <=> dADP [mitochondria] + dUDP [cytosol] | several | - | SLC25A19 | -
MAR07820 | dADP [cytosol] + dTDP [mitochondria] <=> dADP [mitochondria] + dTDP [cytosol] | several | - | SLC25A19 | -
MAR07831 | dADP [mitochondria] + dUTP [cytosol] => dADP [cytosol] + dUTP [mitochondria] | several | - | SLC25A19 | -
MAR07838 | dADP [mitochondria] + dTTP [cytosol] => dADP [cytosol] + dTTP [mitochondria] | several | - | SLC25A19 | -
MAR07844 | dADP [mitochondria] + dCTP [cytosol] => dADP [cytosol] + dCTP [mitochondria] | several | - | SLC25A19 | -
MAR07847 | dADP [mitochondria] + dGTP [cytosol] => dADP [cytosol] + dGTP [mitochondria] | several | - | SLC25A19 | -
MAR07854 | dADP [mitochondria] + dATP [cytosol] => dADP [cytosol] + dATP [mitochondria] | several | - | SLC25A19 | -
MAR07808 | dTDP [cytosol] + dUDP [mitochondria] <=> dTDP [mitochondria] + dUDP [cytosol] | several | - | SLC25A19 | -
MAR07818 | dGDP [cytosol] + dTDP [mitochondria] <=> dGDP [mitochondria] + dTDP [cytosol] | several | - | SLC25A19 | -
MAR07810 | dGDP [cytosol] + dUDP [mitochondria] <=> dGDP [mitochondria] + dUDP [cytosol] | several | - | SLC25A19 | -
MAR07824 | dCDP [mitochondria] + dGDP [cytosol] <=> dCDP [cytosol] + dGDP [mitochondria] | several | - | SLC25A19 | -
MAR07814 | dCDP [cytosol] + dUDP [mitochondria] <=> dCDP [mitochondria] + dUDP [cytosol] | several | - | SLC25A19 | -
MAR07822 | dCDP [cytosol] + dTDP [mitochondria] <=> dCDP [mitochondria] + dTDP [cytosol] | several | - | SLC25A19 | -
MAR07830 | dATP [cytosol] + dCDP [mitochondria] => dATP [mitochondria] + dCDP [cytosol] | several | - | SLC25A19 | -
MAR07825 | ADP [mitochondria] + dCDP [cytosol] => ADP [cytosol] + dCDP [mitochondria] | several | - | SLC25A19 | -
MAR07832 | dCDP [mitochondria] + dUTP [cytosol] => dCDP [cytosol] + dUTP [mitochondria] | several | - | SLC25A19 | -
MAR07826 | ATP [mitochondria] + dCDP [cytosol] => ATP [cytosol] + dCDP [mitochondria] | several | - | SLC25A19 | -
MAR07840 | dCDP [mitochondria] + dTTP [cytosol] => dCDP [cytosol] + dTTP [mitochondria] | several | - | SLC25A19 | -
MAR07841 | dCDP [mitochondria] + dCTP [cytosol] => dCDP [cytosol] + dCTP [mitochondria] | several | - | SLC25A19 | -
MAR07852 | dCDP [mitochondria] + dGTP [cytosol] => dCDP [cytosol] + dGTP [mitochondria] | several | - | SLC25A19 | -
MAR07815 | ATP [mitochondria] + dTDP [cytosol] => ATP [cytosol] + dTDP [mitochondria] | several | - | SLC25A19 | -
MAR07827 | dTDP [mitochondria] + dUTP [cytosol] => dTDP [cytosol] + dUTP [mitochondria] | several | - | SLC25A19 | -
MAR07816 | ADP [mitochondria] + dTDP [cytosol] => ADP [cytosol] + dTDP [mitochondria] | several | - | SLC25A19 | -
MAR07836 | dTDP [mitochondria] + dTTP [cytosol] => dTDP [cytosol] + dTTP [mitochondria] | several | - | SLC25A19 | -
MAR07856 | dTDP [cytosol] => dTDP [nucleus] | several | - | - | - Closed in the default model.
MAR07848 | dATP [cytosol] + dTDP [mitochondria] => dATP [mitochondria] + dTDP [cytosol] | several | - | SLC25A19 | -
MAR07850 | dGTP [cytosol] + dTDP [mitochondria] => dGTP [mitochondria] + dTDP [cytosol] | several | - | SLC25A19 | -
MAR06334 | ATP [mitochondria] + dUDP [cytosol] => ATP [cytosol] + dUDP [mitochondria] | several | - | SLC25A19 | 14598172
MAR07828 | dUDP [mitochondria] + dUTP [cytosol] => dUDP [cytosol] + dUTP [mitochondria] | several | - | SLC25A19 | -
MAR06337 | ADP [mitochondria] + dUDP [cytosol] => ADP [cytosol] + dUDP [mitochondria] | several | - | SLC25A19 | 14598172
MAR07835 | dTTP [cytosol] + dUDP [mitochondria] => dTTP [mitochondria] + dUDP [cytosol] | several | - | SLC25A19 | -
MAR07858 | dUDP [cytosol] <=> dUDP [nucleus] | several | - | - | -
MAR07839 | dATP [cytosol] + dUDP [mitochondria] => dATP [mitochondria] + dUDP [cytosol] | several | - | SLC25A19 | -
MAR07842 | dCTP [cytosol] + dUDP [mitochondria] => dCTP [mitochondria] + dUDP [cytosol] | several | - | SLC25A19 | -
MAR07849 | dGTP [cytosol] + dUDP [mitochondria] => dGTP [mitochondria] + dUDP [cytosol] | several | - | SLC25A19 | -
MAR07829 | dGDP [mitochondria] + dUTP [cytosol] => dGDP [cytosol] + dUTP [mitochondria] | several | - | SLC25A19 | -
MAR06333 | ATP [mitochondria] + dGDP [cytosol] => ATP [cytosol] + dGDP [mitochondria] | several | - | SLC25A19 | 14598172
MAR07837 | dGDP [mitochondria] + dTTP [cytosol] => dGDP [cytosol] + dTTP [mitochondria] | several | - | SLC25A19 | -
MAR06336 | ADP [mitochondria] + dGDP [cytosol] => ADP [cytosol] + dGDP [mitochondria] | several | - | SLC25A19 | 14598172
MAR07843 | dCTP [cytosol] + dGDP [mitochondria] => dCTP [mitochondria] + dGDP [cytosol] | several | - | SLC25A19 | -
MAR07851 | dGDP [mitochondria] + dGTP [cytosol] => dGDP [cytosol] + dGTP [mitochondria] | several | - | SLC25A19 | -
MAR07853 | dATP [cytosol] + dGDP [mitochondria] => dATP [mitochondria] + dGDP [cytosol] | several | - | SLC25A19 | -
MAR09179 | D-ornithine [cytosol] <=> D-ornithine [peroxisome] | several | - | - | -
MAR11843: Transport of Ornithine, Peroxisomal | D-ornithine [peroxisome] + H+ [cytosol] => D-ornithine [cytosol] + H+ [peroxisome] | several | - | - | 12807890 Closed in the default model.
MAR11844: Transport of Ornithine, Extracellular Space | D-ornithine [cytosol] + H+ [extracellular] => D-ornithine [extracellular] + H+ [cytosol] | several | - | - | 12807890 Closed in the default model.
MAR05424 | N-acetylneuraminate [cytosol] <=> N-acetylneuraminate [nucleus] | several | - | - | -
MAR08828 | PI pool [cytosol] <=> PI pool [nucleus] | several | - | - | -
MAR08894 | GMP [cytosol] => GMP [nucleus] | several | - | - | - Closed in the default model.
MAR07196 | H+ [cytosol] + N-acetylneuraminate [cytosol] <=> H+ [lysosome] + N-acetylneuraminate [lysosome] | several | - | SLC17A5 | -
MAR07727 | GMP [cytosol] => GMP [lysosome] | several | - | - | - Closed in the default model.
MAR07331 | GMP [cytosol] <=> GMP [Golgi apparatus] | several | - | - | -
MAR07733 | GDP-L-fucose [cytosol] + GMP [Golgi apparatus] <=> GDP-L-fucose [Golgi apparatus] + GMP [cytosol] | several | - | SLC35C1 | -
MAR01672 | 7alpha-hydroxycholest-4-en-3-one [cytosol] => 7alpha-hydroxycholest-4-en-3-one [endoplasmic reticulum] | several | - | - | 12543708 Closed in the default model.
MAR02297: Active Transport | 7alpha-hydroxycholest-4-en-3-one [endoplasmic reticulum] + ATP [endoplasmic reticulum] + H2O [endoplasmic reticulum] => 7alpha-hydroxycholest-4-en-3-one [cytosol] + ADP [endoplasmic reticulum] + H+ [endoplasmic reticulum] + Pi [endoplasmic reticulum] | several | - | - | 12543708 Closed in the default model.
MAR11383: Transport of 7Alpha-Hydroxycholest-4-En-3-One, Active Transport | 7alpha-hydroxycholest-4-en-3-one [cytosol] + ATP [cytosol] + H2O [cytosol] => ADP [cytosol] + H+ [cytosol] + Pi [cytosol] + 7alpha-hydroxycholest-4-en-3-one [extracellular] | several | - | ABCB11 or ABCC3 or ABCC11 | 19498215 Closed in the default model.
MAR11384: Transport of 7Alpha-Hydroxycholest-4-En-3-One, Sodium Symport | 7alpha-hydroxycholest-4-en-3-one [cytosol] + Na+ [cytosol] => Na+ [extracellular] + 7alpha-hydroxycholest-4-en-3-one [extracellular] | several | - | SLC10A1 | 19498215 Closed in the default model.
MAR05203 | apoB100 [cytosol] => apoB100 [endoplasmic reticulum] | several | - | - | 12006608 Closed in the default model.
MAR05211 | apoE [cytosol] => apoE [endoplasmic reticulum] | several | - | - | 12006608 Closed in the default model.
MAR09177 | etiocholanolone [cytosol] <=> etiocholanolone [endoplasmic reticulum] | several | - | - | -
MAR11853: Transport of 3Alpha-Hydroxy-5Beta-Androstan-17-One, Endoplasmatic Reticulum | ATP [cytosol] + etiocholanolone [endoplasmic reticulum] + H2O [cytosol] => ADP [cytosol] + etiocholanolone [cytosol] + H+ [cytosol] + Pi [cytosol] | several | - | - | 15290871 Closed in the default model.
MAR11759: Transport of 3Alpha-Hydroxy-5Beta-Androstan-17-One, Extracellular | ATP [cytosol] + etiocholanolone [cytosol] + H2O [cytosol] => ADP [cytosol] + etiocholanolone [extracellular] + H+ [cytosol] + Pi [cytosol] | several | - | ABCB1 | 15290871 Closed in the default model.
MAR01647: Transport of Pristanoyl Coenzyme A, Peroxisomal | Pristanoyl Coenzyme A [peroxisome] => Pristanoyl Coenzyme A [cytosol] | several | - | - | - Closed in the default model.
MAR06775: Transport of Pristanoylcoa from Cytosol to Peroxisomes. | ATP [cytosol] + H2O [cytosol] + Pristanoyl Coenzyme A [cytosol] => ADP [cytosol] + H+ [cytosol] + Pi [cytosol] + Pristanoyl Coenzyme A [peroxisome] | several | - | ABCD3 | 11356164
MAR01661: Phosphatidylserine Flippase | ATP [cytosol] + H2O [cytosol] + PS-LD pool [extracellular] => ADP [cytosol] + H+ [cytosol] + Pi [cytosol] + PS-LD pool [cytosol] | several | - | ATP8A1 or ATP10A | 10198212, 10856717, 11353404 Closed in the default model.
MAR01664: Phosphatidylserine Flippase | ATP [cytosol] + H2O [cytosol] + PS-LD pool [cytosol] => ADP [cytosol] + H+ [cytosol] + Pi [cytosol] + PS-LD pool [mitochondria] | several | - | ATP8A1 or ATP10A | 10198212, 10856717, 11353404
MAR01669: Transport of Phosphatidylserine | PS-LD pool [extracellular] <=> PS-LD pool [cytosol] | several | 2.7.8.8 | - | -
MAR09901: Phosphatidylserine Transport by ABCa1 | ATP [cytosol] + H2O [cytosol] + PS-LD pool [cytosol] => ADP [cytosol] + H+ [cytosol] + Pi [cytosol] + PS-LD pool [extracellular] | several | - | ABCA1 | -
MAR01827: Cholesterol Ester Transporter | cholesterol-ester pool [extracellular] => cholesterol-ester pool [cytosol] | several | - | - | 12840657 Closed in the default model.
MAR07742: Transport of Cholesterol Ester | cholesterol-ester pool [cytosol] => cholesterol-ester pool [extracellular] | several | - | - | -
MAR02225: Free Diffusion | HCO3- [cytosol] <=> HCO3- [mitochondria] | several | - | - | 911815
MAR06873: Release of B12 by SIMPle Diffusion | cobamide-coenzyme [cytosol] => cobamide-coenzyme [extracellular] | several | - | - | - Closed in the default model.
MAR06884: Transport of Adenosylcobalamin into the Intestine | cobamide-coenzyme [extracellular] => cobamide-coenzyme [cytosol] | several | - | CUBN and CBLIF and AMN | 19832808 Closed in the default model.
MAR06913: Transport of Glycylproline by the Apical Pept1 Amino Acid Transporters | H+ [extracellular] + Glycylproline [extracellular] => H+ [cytosol] + Glycylproline [cytosol] | several | - | SLC15A1 | 7858848, 14965252, 14977407, 10330047 Closed in the default model.
MAR10486: Transport of Glycylproline | Glycylproline [cytosol] <=> Glycylproline [extracellular] | several | - | - | 24870542
MAR07150: Transport of Leucylleucine by the Apical Pept1 Amino Acid Transporters | H+ [extracellular] + Leucylleucine [extracellular] => H+ [cytosol] + Leucylleucine [cytosol] | several | - | SLC15A1 | 7858848, 14965252, 14977407, 10330047 Closed in the default model.
MAR10485: Transport of Leucylleucine, Reversible | Leucylleucine [cytosol] <=> Leucylleucine [extracellular] | several | - | - | 24870542
MAR07192: Transport of Prolylglycine by the Apical Pept1 Amino Acid Transporters | H+ [extracellular] + L-Prolinylglycine [extracellular] => H+ [cytosol] + L-Prolinylglycine [cytosol] | several | - | SLC15A1 | 7858848, 14965252, 14977407, 10330047 Closed in the default model.
MAR10487: Transport of Prolylglycine | L-Prolinylglycine [cytosol] <=> L-Prolinylglycine [extracellular] | several | - | - | 24870542
MAR09903: Vitamin Transport by ABCa4 | ATP [cytosol] + H2O [cytosol] + retinal [extracellular] => ADP [cytosol] + H+ [cytosol] + Pi [cytosol] + retinal [cytosol] | several | - | ABCA4 | - Closed in the default model.
MAR10483: Transport of Retinal | retinal [cytosol] <=> retinal [extracellular] | several | - | - | 24870542
MAR09913: Transport of O-Propanoylcarnitine | Na+ [cytosol] + O-propanoylcarnitine [cytosol] => Na+ [extracellular] + O-propanoylcarnitine [extracellular] | several | - | SLC22A5 | - Closed in the default model.
MAR10367: Transport of O-Propanoylcarnitine, Sodium Symport | O-propanoylcarnitine [cytosol] <=> O-propanoylcarnitine [extracellular] | several | - | - | -
MAR11275: Transport of O-Propanoylcarnitine | O-propanoylcarnitine [extracellular] => O-propanoylcarnitine [cytosol] | several | - | - | - Closed in the default model.
MAR09914: Transport of 6Z,9Z-Octadecadienoylcarnitine | (6Z,9Z)-octadecadienoylcarnitine [cytosol] + Na+ [cytosol] => Na+ [extracellular] + (6Z,9Z)-octadecadienoylcarnitine [extracellular] | several | - | SLC22A5 | - Closed in the default model.
MAR11272: Transport of 6Z,9Z-Octadecadienoylcarnitine | (6Z,9Z)-octadecadienoylcarnitine [extracellular] <=> (6Z,9Z)-octadecadienoylcarnitine [cytosol] | several | - | - | -
MAR09915: Transport of L-Oleoylcarnitine | Na+ [cytosol] + octadecenoylcarnitine(5) [cytosol] => Na+ [extracellular] + octadecenoylcarnitine(5) [extracellular] | several | - | SLC22A5 | - Closed in the default model.
MAR11274: Transport of L-Oleoylcarnitine | octadecenoylcarnitine(5) [extracellular] <=> octadecenoylcarnitine(5) [cytosol] | several | - | - | -
MAR09916: Transport of O-Octadecanoyl-R-Carnitine | Na+ [cytosol] + stearoylcarnitine [cytosol] => Na+ [extracellular] + stearoylcarnitine [extracellular] | several | - | SLC22A5 | - Closed in the default model.
MAR11277: Transport of O-Octadecanoyl-R-Carnitine | stearoylcarnitine [extracellular] <=> stearoylcarnitine [cytosol] | several | - | - | -
MAR09918: Transport of Palmitoleoyl-Carnitine | Na+ [cytosol] + palmitoleoyl-carnitine [cytosol] => Na+ [extracellular] + palmitoleoyl-carnitine [extracellular] | several | - | SLC22A5 | - Closed in the default model.
MAR11270: Transport of Palmitoleoyl-Carnitine | palmitoleoyl-carnitine [extracellular] => palmitoleoyl-carnitine [cytosol] | several | - | - | - Closed in the default model.
MAR09957: Transport of Elaidic Carnitine, Sodium Symport | (9E)-octadecenoylcarnitine [cytosol] + Na+ [cytosol] => Na+ [extracellular] + (9E)-octadecenoylcarnitine [extracellular] | several | 3.1.1.4 | - | - Closed in the default model.
MAR11269: Transport of Elaidic Carnitine | (9E)-octadecenoylcarnitine [extracellular] => (9E)-octadecenoylcarnitine [cytosol] | several | - | - | - Closed in the default model.
MAR10178: Transport of Elaidic Carnitine by Diffusion | (9E)-octadecenoylcarnitine [cytosol] => (9E)-octadecenoylcarnitine [extracellular] | several | - | - | - Closed in the default model.
MAR09961: Transport of Tetradecanoyl Carnitine, Sodium Symport | Na+ [cytosol] + tetradecenoylcarnitine(5) [cytosol] => Na+ [extracellular] + tetradecenoylcarnitine(5) [extracellular] | several | 3.1.1.4 | - | - Closed in the default model.
MAR11280: Transport of Tetradecanoyl Carnitine | tetradecenoylcarnitine(5) [extracellular] <=> tetradecenoylcarnitine(5) [cytosol] | several | - | - | -
MAR09962: Transport of 12-Hydroperoxyeicosa-5, 8, 10, 14-Tetraenoate, by FATP | 12(S)-HPETE [cytosol] + ATP [cytosol] + H2O [cytosol] => 12(S)-HPETE [extracellular] + ADP [cytosol] + H+ [cytosol] + Pi [cytosol] | several | 3.1.1.4 | - | 9831619, 5555776, 23104810 Closed in the default model.
MAR11569: Transport of 12-Hydroperoxyeicosa-5, 8, 10, 14-Tetraenoate, by Diffusion | 12(S)-HPETE [extracellular] => 12(S)-HPETE [cytosol] | several | - | - | 17494091, 17164132, 8593700
MAR09963: Transport of 15(S)-HPETE, Active Transport | 15(S)-HPETE [cytosol] + ATP [cytosol] + H2O [cytosol] => ADP [cytosol] + H+ [cytosol] + Pi [cytosol] + 15(S)-HPETE [extracellular] | several | 3.1.1.4 | - | 23104810 Closed in the default model.
MAR11570: Transport of 15(S)-HPETE, Diffusion | 15(S)-HPETE [extracellular] => 15(S)-HPETE [cytosol] | several | - | - | 17494091, 17164132, 8593700
MAR09985: Transport of 5-Amino-4-Oxopentanoate, Proton Symport | 5-aminolevulinate [cytosol] + 2 H+ [cytosol] <=> 2 H+ [extracellular] + 5-aminolevulinate [extracellular] | several | 3.1.1.4 | - | 11752223
MAR11307: 5-Aminolevulinate Transport in via Proton Symport | H+ [extracellular] + 5-aminolevulinate [extracellular] => 5-aminolevulinate [cytosol] + H+ [cytosol] | several | - | - | 21749716 Closed in the default model.
MAR10146: Transport of 11, 12-EET, FATP | 11,12-EET [cytosol] + ATP [cytosol] + H2O [cytosol] => ADP [cytosol] + H+ [cytosol] + Pi [cytosol] + 11,12-EET [extracellular] | several | - | - | 23104810 Closed in the default model.
MAR11574: Transport of 11, 12-EET, Diffusion | 11,12-EET [extracellular] => 11,12-EET [cytosol] | several | - | - | 17494091, 17164132, 8593700
MAR10147: Transport of 14, 15-EET, Active Transport | 14,15-EET [cytosol] + ATP [cytosol] + H2O [cytosol] => ADP [cytosol] + H+ [cytosol] + Pi [cytosol] + 14,15-EET [extracellular] | several | - | - | 9831619, 5555776, 23104810 Closed in the default model.
MAR11575: Transport of 14, 15-EET, Diffusion | 14,15-EET [extracellular] => 14,15-EET [cytosol] | several | - | - | 17494091, 17164132, 8593700
MAR10154: Transport of 12S-HHT, FATP | 12(S)-HHT [cytosol] + ATP [cytosol] + H2O [cytosol] => ADP [cytosol] + H+ [cytosol] + Pi [cytosol] + 12(S)-HHT [extracellular] | several | - | - | 24653705, 9831619, 5555776, 23104810
MAR11576: Transport of 12S-HHT by Diffusion | 12(S)-HHT [extracellular] => 12(S)-HHT [cytosol] | several | - | - | 17494091, 17164132, 8593700 Closed in the default model.
MAR10165: Transport of 15-Hydroxy- (8Z, 11Z, 13E)-Eicosatrienoate, Active Transport | 15(S)-HETrE [cytosol] + ATP [cytosol] + H2O [cytosol] => ADP [cytosol] + H+ [cytosol] + Pi [cytosol] + 15(S)-HETrE [extracellular] | several | - | - | 24653705, 9831619, 5555776, 23104810 Closed in the default model.
MAR11578: Transport of 15-Hydroxy- (8Z, 11Z, 13E)-Eicosatrienoate, Active | ATP [cytosol] + H2O [cytosol] + 15(S)-HETrE [extracellular] => 15(S)-HETrE [cytosol] + ADP [cytosol] + H+ [cytosol] + Pi [cytosol] | several | - | SLC27A5 or SLC27A6 or SLC27A1 or SLC27A2 or SLC27A3 or SLC27A4 | 16868315, 17901542, 16357361, 17495600
MAR10171: Transport of 15(S)-HEPE, Active Transport | 15(S)-HEPE [cytosol] + ATP [cytosol] + H2O [cytosol] => ADP [cytosol] + H+ [cytosol] + Pi [cytosol] + 15(S)-HEPE [extracellular] | several | - | - | 24653705, 9831619, 5555776, 23104810 Closed in the default model.
MAR11579: Transport of 15(S)-HEPE, Diffusion | 15(S)-HEPE [extracellular] => 15(S)-HEPE [cytosol] | several | - | - | 17494091, 17164132, 8593700
MAR10173: Transport of 14, 15-DIHETE, Active Transport | 14,15-DiHETE [cytosol] + ATP [cytosol] + H2O [cytosol] => ADP [cytosol] + H+ [cytosol] + Pi [cytosol] + 14,15-DiHETE [extracellular] | several | - | - | 24653705, 9831619, 5555776, 23104810 Closed in the default model.
MAR11580: Transport of 14, 15-DIHETE, Diffusion | 14,15-DiHETE [extracellular] => 14,15-DiHETE [cytosol] | several | - | - | 17494091, 17164132, 8593700
MAR10361: Malonate Transport, Antiport with Chloride | chloride [extracellular] + malonate [cytosol] => chloride [cytosol] + malonate [extracellular] | several | - | - | 3627105 Closed in the default model.
MAR10466: Secretion of P-Cresol Sulfate | P-Cresol Sulfate [cytosol] => P-Cresol Sulfate [extracellular] | several | - | - | 21343587 Closed in the default model.
MAR10467: Uptake of P-Cresol Sulfate | P-Cresol Sulfate [extracellular] => P-Cresol Sulfate [cytosol] | several | - | - | 21343587 Closed in the default model.
MAR10468: 3-Hydroxycinnamic Acid Uptake | 3-Hydroxycinnamic Acid [extracellular] => 3-Hydroxycinnamic Acid [cytosol] | several | - | - | 12904817 Closed in the default model.
MAR10469: 3-Hydroxycinanmic Acid Secretion | 3-Hydroxycinnamic Acid [cytosol] => 3-Hydroxycinnamic Acid [extracellular] | several | - | - | 12904817 Closed in the default model.